Geraniol degradation in Cruoricaptor ignavus
Subsystem of 1118202.5 (emmamglass/ProbioticsAndWomensHealth), a genome-scale metabolic model of Cruoricaptor ignavus. It holds 3 reactions and 2 genes.
The model file names no subsystems; reactions are grouped by the subsystem or pathway that their identifiers have in BiGG, VMH, KEGG or MetaCyc, so a group may be only a fragment of its pathway.
Gene identifiers with a prefix, such as chry:CEY12_02645, appear to be sequence matches in KEGG and can belong to other species.

reaction | equation | compartment | EC | gene rule | PMID
rxn07884_c: 3-methylcrotonyl-CoA:acetyl-CoA C-acyltransferase | 5-Methyl-3-oxo-4-hexenoyl-CoA + CoA <=> Dimethylacryloyl-CoA + Acetyl-CoA | cytosol | 2.3.1.-, 2.3.1.16 | chry:CEY12_02645 | -
rxn07880_c: 7-methyl-3-oxo-6-octenoyl-CoA:acetyl-CoA C-acyltransferase | 7-Methyl-3-oxo-6-octenoyl-CoA + CoA <=> 5-Methylhex-4-enoyl-CoA + Acetyl-CoA | cytosol | 2.3.1.-, 2.3.1.16 | chry:CEY12_02645 | -
rxn07879_c: 3-Hydroxy-3-(4-Methylpent-3-En-1-Yl)Glutaryl-Coa Acetate-Lyase (7-Methyl-3-Oxooct-6-Enoyl-Coa-Forming) | 3-Hydroxy-3-(4-methylpent-3-en-1-yl)glutaryl-CoA <=> 7-Methyl-3-oxo-6-octenoyl-CoA + Acetate | cytosol | 4.1.3.26, 4.1.3.4 | caph:CGC49_10530 | -